Cardiolipin Biosynthesis CL(i-13:0/i-17:0/i-14:0/i-12:0) (SMP0058656, PW059581)

Organism: Homo sapiens
Category: Disease

Summary
Cardiolipin (CL) is an important component of the inner mitochondrial membrane where it constitutes about 20% of the total lipid composition. It is essential for the optimal function of numerous enzymes that are involved in mitochondrial energy metabolism. (Wikipedia) Cardiolipin biosynthesis occurs mainly in the mitochondria, but there also exists an alternative synthesis route for CDP-diacylglycerol that takes place in the endoplasmic reticulum. This second route may supplement this pathway. All membrane-localized enzymes are coloured dark green in the image. First, dihydroxyacetone phosphate (or glycerone phosphate) from glycolysis is used by the cytosolic enzyme glycerol-3-phosphate dehydrogenase [NAD(+)] to synthesize sn-glycerol 3-phosphate. Second, the mitochondrial outer membrane enzyme glycerol-3-phosphate acyltransferase esterifies an acyl-group to the sn-1 position of sn-glycerol 3-phosphate to form 1-acyl-sn-glycerol 3-phosphate (lysophosphatidic acid or LPA). Third, the enzyme 1-acyl-sn-glycerol-3-phosphate acyltransferase converts LPA into phosphatidic acid (PA or 1,2-diacyl-sn-glycerol 3-phosphate) by esterifying an acyl-group to the sn-2 position of the glycerol backbone. PA is then transferred to the inner mitochondrial membrane to continue cardiolipin synthesis. Fourth, magnesium-dependent phosphatidate cytidylyltransferase catalyzes the conversion of PA into CDP-diacylglycerol. Fifth, CDP-diacylglycerol--glycerol-3-phosphate 3-phosphatidyltransferase synthesizes phosphatidylglycerophosphate (PGP). Sixth, phosphatidylglycerophosphatase and protein-tyrosine phosphatase dephosphorylates PGP to form phosphatidylglycerol (PG). Last, cardiolipin synthase catalyzes the synthesis of cardiolipin by transferring a phosphatidyl group from a second CDP-diacylglycerol to PG. It requires a divalent metal cation cofactor. Newly synthesized cardiolipins undergo remodeling, a process carried out by the enzyme tafazzin. A mutated tafazzin gene disrupts this post-synthetic remodeling and causes Barth syndrome (BTHS), an X-linked human disease (PMID: 16973164). BTHS patients seem to lack acyl specificity and consequently, many potential cardiolipin species can exist (PMID: 16226238).

Reactions and transport
1. NADH + Dihydroxyacetone phosphate + Hydrogen Ion => NAD + Glycerol 3-phosphate; catalysed by Glycerol-3-phosphate dehydrogenase [NAD(+)], cytoplasmic (GPD1)
2. Isotridecanoyl-CoA + Glycerol 3-phosphate => Coenzyme A + LPA(i-13:0/0:0); catalysed by Glycerol-3-phosphate acyltransferase 1, mitochondrial (GPAM)
3. LPA(i-13:0/0:0) + Isoheptadecanoyl-CoA => Coenzyme A + PA(i-13:0/i-17:0); catalysed by 1-acyl-sn-glycerol-3-phosphate acyltransferase epsilon (AGPAT5)
4. Cytidine triphosphate + PA(i-13:0/i-17:0) => CDP-DG(i-13:0/i-17:0) + Pyrophosphate; catalysed by Phosphatidate cytidylyltransferase 2 (CDS2); EC 2.7.7.41
5. CDP-DG(i-13:0/i-17:0) + Glycerol 3-phosphate => Cytidine monophosphate + PGP(i-13:0/i-17:0); catalysed by CDP-diacylglycerol--glycerol-3-phosphate 3-phosphatidyltransferase, mitochondrial (PGS1); EC 2.7.8.5
6. Water + PGP(i-13:0/i-17:0) => PG(i-13:0/i-17:0) + Phosphate; catalysed by Phosphatidylglycerophosphatase and protein-tyrosine phosphatase 1 (PTPMT1)
7. PG(i-13:0/i-17:0) + CDP-DG(i-14:0/i-12:0) => CL(i-13:0/i-17:0/i-14:0/i-12:0) + Cytidine monophosphate; catalysed by Cardiolipin synthase (CRLS1)

Linked pathways
Glycolysis via Dihydroxyacetone phosphate

Proteins
Phosphatidate cytidylyltransferase 2 (CDS2, O95674); Cardiolipin synthase (CRLS1, Q9UJA2); CDP-diacylglycerol--glycerol-3-phosphate 3-phosphatidyltransferase, mitochondrial (PGS1, Q32NB8); Glycerol-3-phosphate acyltransferase 1, mitochondrial (GPAM, Q9HCL2); Glycerol-3-phosphate dehydrogenase [NAD(+)], cytoplasmic (GPD1, P21695); Phosphatidylglycerophosphatase and protein-tyrosine phosphatase 1 (PTPMT1, Q8WUK0); 1-acyl-sn-glycerol-3-phosphate acyltransferase epsilon (AGPAT5, Q9NUQ2)

Metabolites
CDP-DG(i-13:0/i-17:0); CDP-DG(i-14:0/i-12:0); CL(i-13:0/i-17:0/i-14:0/i-12:0); Coenzyme A; Cytidine monophosphate; Cytidine triphosphate; Dihydroxyacetone phosphate; Glycerol 3-phosphate; Hydrogen Ion; Isoheptadecanoyl-CoA; Isotridecanoyl-CoA; LPA(i-13:0/0:0); NAD; NADH; PA(i-13:0/i-17:0); PG(i-13:0/i-17:0); PGP(i-13:0/i-17:0); Phosphate; Pyrophosphate; Water

References
PMID 16678169, PMID 21173190, PMID 22409430, PMID 18238778, PMID 16460752, PMID 24549054, PMID 7772607, PMID 14702039, PMID 17974005